One subsystem of Path2Models BMID000000142837, a genome-scale metabolic model of Chlamydia trachomatis L2b/Ams4: 1 reaction.
The model assigns no subsystems; reactions are grouped by the KEGG pathway of their KEGG reaction, so a group may be only a fragment of its pathway. Arrows are two-way because the pipeline did not curate directions.

- H2O + palmitoyl-CoA <-> H(+) + palmitate + CoA in the intracellular. Palmitoyl-CoA hydrolase (EC 3.1.2.2, 3.1.2.22), no gene assigned.

Subsystem: Fatty acid elongation